Clostridium difficile 630 (csbl/Jenior_CdifficileGENRE_2021), a genome-scale metabolic model of Clostridioides difficile 630: subsystems with one or two reactions
The model file names no subsystems; reactions are grouped by the subsystem or pathway that their identifiers have in BiGG, VMH, KEGG or MetaCyc, so a group may be only a fragment of its pathway.

Biosynthesis of siderophore group nonribosomal peptides
- H2O + Isochorismate -> Pyruvate + 2,3-Dihydroxy-2,3-dihydrobenzoate in the cytosol. Isochorismate pyruvate-hydrolase (EC 3.3.2.1), encoded by 272563_._8_._peg_._1498 or 272563_._8_._peg_._3805.
- Isochorismate -> Pyruvate + SALC in the cytosol. isochorismate pyruvate-lyase (salicylate-forming) (EC 4.2.99.21), encoded by 272563_._8_._peg_._295.

thiocyanate degradation II
- H2O + 2 H+ + Thiocyanate <-> NH3 + Carbonyl sulfide in the cytosol. thiocyanate aminohydrolase (EC 3.5.5.8), encoded by 272563_._8_._peg_._2189.

S-adenosyl-L-methionine cycle I
- S-Ribosylhomocysteine -> Homocysteine + 4-5-dihydroxy-2-3-pentanedione in the cytosol. S-ribosylhomocysteine lyase (EC 4.4.1.21), encoded by 272563_._8_._peg_._3770.

superpathway of purines degradation in plants
- H2O + H+ + Guanosine <-> NH3 + Xanthosine in the cytosol. Guanosine aminohydrolase (EC 3.5.4.15), encoded by 272563_._8_._peg_._1630.

Ethylbenzene degradation
- H2O + 2-Hydroxy-6-oxo-octa-2,4-dienoate <-> H+ + Propionate + Oxopent-4-enoate in the cytosol. 2-Hydroxy-6-oxo-octa-2,4-dienoate acylhydrolase (EC 3.7.1.-), encoded by 272563_._8_._peg_._3588.

(aminomethyl)phosphonate degradation
- H2O + PPi -> 2 Phosphate + H+ in the cytosol. diphosphate phosphohydrolase (EC 3.6.1.1), encoded by 272563_._8_._peg_._353.

pyruvate fermentation to opines
- H2O + NAD + beta-Alanopine <-> NADH + Pyruvate + H+ + beta-Alanine in the cytosol. N-(D-1-carboxyethyl)-beta-alanine:NAD+ oxidoreductase (beta-alanine-forming) (EC 1.5.1.26), encoded by 272563_._8_._peg_._2946.

2-O-alpha-mannosyl-D-glycerate degradation
- H2O + 2(alpha-D-Mannosyl-6-phosphate)-D-glycerate <-> H+ + Glycerate + D-mannose-6-phosphate in the cytosol. 2-O-(6-phospho-alpha-D-mannosyl)-D-glycerate 6-phosphomannohydrolase (EC 3.2.1.170), encoded by 272563_._8_._peg_._2693 or 272563_._8_._peg_._3229.

Carbon fixation pathways in prokaryotes
- (3S)-Citryl-CoA <-> Acetyl-CoA + Oxaloacetate + H+ in the cytosol. (3S)-citryl-CoA oxaloacetate-lyase (acetyl-CoA-forming) (EC 4.1.3.34), encoded by 272563_._8_._peg_._1519.

Sphingolipid metabolism
- H2O + Sphingomyelin <-> H+ + Ceramide + Phosphocholine in the cytosol. Sphingomyelin cholinephosphohydrolase (EC 3.1.4.12), encoded by 272563_._8_._peg_._217 or 272563_._8_._peg_._724 or 272563_._8_._peg_._725.
- Neu5Ac + Cerebroside <-> H2O + GM4 in the cytosol. Acylneuraminyl hydrolase (EC 3.2.1.18), encoded by 272563_._8_._peg_._409 or 272563_._8_._peg_._856.

fructan biosynthesis
- 2 Sucrose <-> D-Glucose + 1F-beta-D-Fructosylsucrose in the cytosol. sucrose:sucrose 1'-beta-D-fructosyltransferase (EC 2.4.1.99), encoded by 272563_._8_._peg_._3711.

citrate lyase activation
- ATP + Dephospho-CoA -> Adenine + 2'-(5''-triphosphoribosyl)-3'-dephospho-CoA in the cytosol. ATP:3'-dephospho-CoA 5-triphosphoribosyltransferase (EC 2.4.2.52, 2.7.8.25), encoded by 272563_._8_._peg_._3645.

Clavulanic acid biosynthesis
- L-Arginine + Glyceraldehyde3-phosphate <-> Phosphate + H+ + L-N2-(2-Carboxyethyl)arginine in the cytosol. rxn03762 (EC 2.5.1.66), encoded by 272563_._8_._peg_._139.

acetyl-CoA fermentation to butanoate II
- NADP + 3-Hydroxybutanoyl-CoA <-> NADPH + 2 H+ + Acetoacetyl-CoA in the cytosol. (S)-3-Hydroxybutanoyl-CoA:NADP+ oxidoreductase (EC 1.1.1.157, 1.1.1.36), encoded by 272563_._8_._peg_._1110.

Ether lipid metabolism
- CMP + 2 H+ + Plasmenylethanolamine <-> CDPethanolamine + 1-Alkenyl-2-acylglycerol in the cytosol. rxn07261 (EC 2.7.8.1), encoded by 272563_._8_._peg_._2778.
- CDPethanolamine + 1-Alkyl-2-acylglycerol <-> CMP + 2 H+ + 1-Alkyl-2-acylglycerophosphoethanolamine in the cytosol. CDPethanolamine:1-alkyl-2-acylglycerol ethanolaminephosphotransferase (EC 2.7.8.1), encoded by 272563_._8_._peg_._2778.

Lipoic acid metabolism
- ATP + Lipoate -> PPi + Lipoyl-AMP in the cytosol. ATP:lipoate adenylyltransferase (EC 2.7.7.63), encoded by 272563_._8_._peg_._1731 or 272563_._8_._peg_._55 or 272563_._8_._peg_._770.

Tyrosine metabolism
- S-Adenosyl-L-methionine + Tyramine <-> S-Adenosyl-homocysteine + H+ + N-Methyltyramine in the cytosol. S-Adenosyl-L-methionine:tyramine N-methyltransferase (EC 2.1.1.27), encoded by 272563_._8_._peg_._3591.
- NAD + 3,4-Dihydroxyphenylethyleneglycol <-> NADH + H+ + 3,4-Dihydroxymandelaldehyde in the cytosol. 3,4-Dihydroxyphenylethyleneglycol:NAD+ oxidoreductase (EC 1.1.1.1), encoded by 272563_._8_._peg_._3111 or 272563_._8_._peg_._3150 or 272563_._8_._peg_._3249 or 272563_._8_._peg_._354.

succinoglycan biosynthesis
- UDP-galactose + Undecaprenylphosphate <-> UMP + alpha-D-Galactosyl-diphosphoundecaprenol in the cytosol. UDP galactose:undecaprenyl-phosphate galactose phosphotransferase (EC 2.7.8.6), encoded by 272563_._8_._peg_._2910.

Indole alkaloid biosynthesis
- S-Adenosyl-L-methionine + 16-Methoxy-2,3-dihydro-3-hydroxytabersonine <-> S-Adenosyl-homocysteine + H+ + Deacetoxyvindoline in the cytosol. S-Adenosyl-L-methionine:16-methoxy-2,3-dihydro-3-hydroxytabersonine N-methyltransferase (EC 2.1.1.99), encoded by 272563_._8_._peg_._1587.

DDT degradation
- H2O + 6-Oxo-2-hydroxy-7-(4'-chlorophenyl)-3,8,8-trichloroocta-2E,4E,7E- trienoate <-> H+ + 2-(4'-Chlorophenyl)-3,3-dichloropropenoate + 2-Hydroxy-3-chloropenta-2,4-dienoate in the cytosol. rxn06905 (EC 3.7.1.-), encoded by 272563_._8_._peg_._3588.

superoxide radicals degradation
- 2 H+ + 2 O2- -> O2 + H2O2 in the cytosol. Superoxide:superoxide oxidoreductase (EC 1.15.1.1), encoded by 272563_._8_._peg_._1708.

superpathway of chorismate metabolism
- H2O + GTP -> Formate + H+ + 7,8-Dihydroneopterin 3'-triphosphate in the cytosol. GTP 7,8-8,9-dihydrolase (EC 3.5.4.16), encoded by 272563_._8_._peg_._1521 or (272563_._8_._peg_._1910 or 272563_._8_._peg_._1912).

Chloroalkane and chloroalkene degradation
- NAD + trans-3-Chloro-2-propene-1-ol <-> NADH + H+ + 3-Chloroallyl aldehyde in the cytosol. trans-3-Chloro-2-propene-1-ol:NAD+ oxidoreductase (EC 1.1.1.1), encoded by 272563_._8_._peg_._3111 or 272563_._8_._peg_._3150 or 272563_._8_._peg_._3249 or 272563_._8_._peg_._354.
- NAD + cis-3-Chloro-2-propene-1-ol <-> NADH + H+ + cis-3-Chloroallyl aldehyde in the cytosol. cis-3-Chloro-2-propene-1-ol:NAD+ oxidoreductase (EC 1.1.1.1), encoded by 272563_._8_._peg_._3111 or 272563_._8_._peg_._3150 or 272563_._8_._peg_._3249 or 272563_._8_._peg_._354.

Ubiquinone and other terpenoid-quinone biosynthesis
- 2-Oxoglutarate + L-Tyrosine <-> L-Glutamate + p-hydroxyphenylpyruvate in the cytosol. L-Tyrosine:2-oxoglutarate aminotransferase (EC 2.6.1.1, 2.6.1.5, 2.6.1.57), encoded by (272563_._8_._peg_._1124 or 272563_._8_._peg_._122 or 272563_._8_._peg_._1479 or 272563_._8_._peg_._2369 or 272563_._8_._peg_._2400 or 272563_._8_._peg_._2499 or 272563_._8_._peg_._2606 or 272563_._8_._peg_._2955 or 272563_._8_._peg_._3510 or 272563_._8_._peg_._3606) or (272563_._8_._peg_._2499 or 272563_._8_._peg_._2955) or ((272563_._8_._peg_._2315 or 272563_._8_._peg_._2624) and 272563_._8_._peg_._1625).

Flavone and flavonol biosynthesis
- S-Adenosyl-L-methionine + Apigenin <-> S-Adenosyl-homocysteine + H+ + Acacetin in the cytosol. S-Adenosyl-L-methionine:5,7,4'-trihydroxyflavone 4'-O-methyltransferase (EC 2.1.1.75), encoded by 272563_._8_._peg_._196.

rubber biosynthesis
- Isopentenyldiphosphate + Farnesyldiphosphate -> PPi + H+ + trans,trans,cis-Geranylgeranyl diphosphate in the cytosol. Farnesyl diphosphate:Isopentenyl diphosphate farnesyl cistransferase (EC 2.5.1.-), encoded by 272563_._8_._peg_._2248 or 272563_._8_._peg_._2889.

sophoraflavanone G biosynthesis
- DMAPP + Leachianone G <-> PPi + H+ + Sophoraflavanone G in the cytosol. dimethylallyl-diphosphate:leachianone-G 2''-dimethylallyltransferase (EC 2.5.1.71), encoded by 272563_._8_._peg_._2071.

Tropane, piperidine and pyridine alkaloid biosynthesis
- Acetyl-CoA + Pseudotropine <-> CoA + Acetylpseudotropine in the cytosol. acetyl-CoA:pseudotropine O-acetyltransferase (EC 2.3.1.186), encoded by 272563_._8_._peg_._128.

galactitol degradation
- NAD + Galactitol 1-phosphate <-> NADH + L-Tagatose 6-phosphate in the cytosol. galactitol-1-phosphate:NAD+ oxidoreductase (EC 1.1.1.251), encoded by 272563_._8_._peg_._2393 or 272563_._8_._peg_._2440 or 272563_._8_._peg_._2441 or 272563_._8_._peg_._514.

Tryptophan metabolism
- H2O + NADP + 5-(2'-Formylethyl)-4,6-dihydroxypicolinate <-> NADPH + 2 H+ + 5-(2'-Carboxyethyl)-4,6-dihydroxypicolinate in the cytosol. rxn03366 (EC 1.2.1.-), encoded by 272563_._8_._peg_._3377.
- H2O + NAD + 5-(2'-Formylethyl)-4,6-dihydroxypicolinate <-> NADH + 2 H+ + 5-(2'-Carboxyethyl)-4,6-dihydroxypicolinate in the cytosol. rxn03365 (EC 1.2.1.-), encoded by 272563_._8_._peg_._3377.

superpathway of phospholipid biosynthesis II (plants)
- CTP + N-Methylethanolamine phosphate <-> PPi + CDP-N-methylethanolamine in the cytosol. CTP:N-methylethanolamine-phosphate cytidylyltransferase (EC 2.7.7.57), encoded by 272563_._8_._peg_._56.

ATP biosynthesis
- ADP [cytosol] + Phosphate [cytosol] + 4 H+ [extracellular] -> H2O [cytosol] + ATP [cytosol] + 3 H+ [cytosol]. F(1)-ATPase (EC 3.6.3.14, 7.1.2.2), encoded by (272563_._8_._peg_._3640 or 272563_._8_._peg_._3641) and 272563_._8_._peg_._3632 and 272563_._8_._peg_._3633 and 272563_._8_._peg_._3634 and 272563_._8_._peg_._3635 and 272563_._8_._peg_._3636.

adenosylcobalamin biosynthesis II (aerobic)
- S-Adenosyl-L-methionine + UroporphyrinogenIII <-> S-Adenosyl-homocysteine + H+ + Precorrin 1 in the cytosol. S-adenosyl-L-methionine:uroporphyrinogen-III C-methyltransferase (EC 2.1.1.107), encoded by 272563_._8_._peg_._3583.
- S-Adenosyl-L-methionine + Precorrin 1 <-> S-Adenosyl-homocysteine + Precorrin 2 in the cytosol. S-adenosyl-L-methionine:precorrin-1 C-methyltransferase (EC 2.1.1.107), encoded by 272563_._8_._peg_._3583.

D-Alanine metabolism
- L-Alanine <-> D-Alanine in the cytosol. alanine racemase (EC 5.1.1.1), encoded by 272563_._8_._peg_._3628 or (272563_._8_._peg_._2133 or 272563_._8_._peg_._2370).

Dioxin degradation
- H2O + 2-Hydroxy-6-oxo-(2'-aminophenyl)-hexa-2,4-dienoate <-> H+ + Anthranilate + Oxopent-4-enoate in the cytosol. 2-Hydroxy-6-oxo-(2'-aminophenyl)-hexa-2,4-dienoate benzoylhydrolase (EC 3.7.1.-, 3.7.1.13), encoded by 272563_._8_._peg_._3588.

Caprolactam degradation
- H2O + O2 + Cyclohexanamine <-> NH3 + H2O2 + Cyclohexanone in the cytosol. Cyclohexylamine:oxygen oxidoreductase (deaminating) (EC 1.4.3.12), encoded by 272563_._8_._peg_._2488.

Lipopolysaccharide biosynthesis
- CTP + KDO -> PPi + H+ + CMP-KDO in the cytosol. CTP:3-deoxy-D-manno-octulosonate cytidylyltransferase (EC 2.7.7.38), encoded by 272563_._8_._peg_._2247.

superpathway of methylglyoxal degradation
- D-Lactate + Ubiquinone-8 -> Pyruvate + Ubiquinol-8 in the cytosol. D-lactate dehydrogenase (EC 1.1.-.-, 1.1.2.4, 1.1.5.-), encoded by 272563_._8_._peg_._414.

aerobic respiration I (cytochrome c)
- NADH + H+ + Ubiquinone-8 -> NAD + Ubiquinol-8 in the cytosol. dihydronicotinamide adenine dinucleotide-coenzyme Q reductase (EC 1.6.5.2, 1.6.5.3, 1.6.5.9), encoded by 272563_._8_._peg_._1886 or 272563_._8_._peg_._2663.

Xylene degradation
- H2O + 2-Hydroxy-6-oxo-7-methylocta-2,4-dienoate <-> H+ + Oxopent-4-enoate + Isobutyrate in the cytosol. 2-Hydroxy-6-oxo-7-methylocta-2,4-dienoate acylhydrolase (EC 3.7.1.-), encoded by 272563_._8_._peg_._3588.
- Acetate + H+ + Oxopent-4-enoate <-> H2O + 2-Hydroxy-6-oxo-hept-2,4-dienoate in the cytosol. 2-hydroxymuconic semi-aldehyde (m-xylene) (EC 3.7.1.-), encoded by 272563_._8_._peg_._3588.

acetoin degradation
- NAD + CoA + ACTN <-> NADH + Acetyl-CoA + H+ + Acetaldehyde in the cytosol. acetyl-CoA:acetoin O-acetyltransferase (EC 2.3.1.190), encoded by 272563_._8_._peg_._45 and 272563_._8_._peg_._46 and 272563_._8_._peg_._47 and 272563_._8_._peg_._48.

ophiobolin F biosynthesis
- Isopentenyldiphosphate + Geranylgeranyl diphosphate -> PPi + H+ + pendp in the cytosol. geranylgeranyl-diphosphate:isopentenyl-diphosphate transtransferase (EC 2.5.1.81), encoded by 272563_._8_._peg_._3425.

Synthesis and degradation of ketone bodies
- NAD + (R)-3-Hydroxybutanoate <-> NADH + H+ + Acetoacetate in the cytosol. (R)-3-Hydroxybutanoate:NAD+ oxidoreductase (EC 1.1.1.30), encoded by 272563_._8_._peg_._2803.

Metabolism of xenobiotics by cytochrome P450
- NADH + H+ + Chloral hydrate <-> H2O + NAD + Trichloroethanol in the cytosol. Trichloroethanol:NAD+ oxidoreductase (EC 1.1.1.1), encoded by 272563_._8_._peg_._3111 or 272563_._8_._peg_._3150 or 272563_._8_._peg_._3249 or 272563_._8_._peg_._354.

Ascorbate and aldarate metabolism
- Phosphate + H+ + GDP-L-galactose <-> GDP + L-Galactose 1-phosphate in the cytosol. rxn07493 (EC 2.7.7.-, 2.7.7.69), encoded by 272563_._8_._peg_._2588.

Glycosphingolipid biosynthesis - ganglio series
- CMP-N-acetylneuraminate + GM3 <-> CMP + H+ + GD3 in the cytosol. CMP-N-acetylneuraminate:alpha-N-acetylneuraminyl-2,3-beta-D-galactoside alpha-2,8-N-acetylneuraminyltransferase (EC 2.4.99.8), encoded by 272563_._8_._peg_._1264.

Retinol metabolism
- NAD + Retinol <-> NADH + H+ + Retinal in the cytosol. Retinol:NAD+ oxidoreductase (EC 1.1.1.1, 1.1.1.105), encoded by 272563_._8_._peg_._3111 or 272563_._8_._peg_._3150 or 272563_._8_._peg_._3249 or 272563_._8_._peg_._354.

Zeatin biosynthesis
- ATP + DMAPP -> PPi + H+ + Isopentenyl-ATP in the cytosol. 2-Isopentenyl-diphosphate:ATP delta2-isopentenyltransferase (EC 2.5.1.-, 2.5.1.112), encoded by 272563_._8_._peg_._1522.
- ADP + DMAPP <-> PPi + H+ + Isopentenyl-ADP in the cytosol. 2-Isopentenyl-diphosphate:ADP delta2-isopentenyltransferase (EC 2.5.1.-, 2.5.1.112), encoded by 272563_._8_._peg_._1522.

long-chain fatty acid activation
- ATP + CoA + ocdca -> PPi + AMP + H+ + strcoa in the cytosol. acyl-coenzyme A ligase (EC 6.2.1.3), encoded by 272563_._8_._peg_._3114.
- ATP + CoA + Myristic acid -> PPi + AMP + H+ + Myristoyl-CoA in the cytosol. acyl-coenzyme A ligase (EC 6.2.1.3), encoded by 272563_._8_._peg_._3114.

vicianin bioactivation
- Mandelonitrile + Vicianose <-> H2O + (R)-Vicianin in the cytosol. rxn02604 (EC 3.2.1.119), encoded by 272563_._8_._peg_._1405 or 272563_._8_._peg_._2631 or 272563_._8_._peg_._3204 or 272563_._8_._peg_._903.

L-lysine biosynthesis V
- NADPH + H+ + N2-Acetyl-L-aminoadipyl-delta-phosphate -> NADP + Phosphate + N2-Acetyl-L-aminoadipate semialdehyde in the cytosol. rxn04658 (EC 1.2.1.-), encoded by 272563_._8_._peg_._3377.

Sesquiterpenoid and triterpenoid biosynthesis
- Farnesyldiphosphate <-> PPi + H+ + alpha-Farnesene in the cytosol. (2E,6E)-farnesyl-diphosphate lyase [(3E,6E)-alpha-farnesene-forming] (EC 4.2.3.46), encoded by 272563_._8_._peg_._1926.

Drug metabolism - other enzymes
- PRPP + 5-FU <-> PPi + 5-Fluorouridine monophosphate in the cytosol. 5-fluorouridine monophosphate:diphosphate phospho-alpha-D-ribosyl-transferase (EC 2.4.2.10), encoded by 272563_._8_._peg_._238.
- H2O + H+ + 5'-Deoxy-5-fluorocytidine <-> NH3 + Doxifluridine in the cytosol. 5'-deoxy-5-fluorocytidine aminohydrolase (EC 3.5.4.5), encoded by 272563_._8_._peg_._757.

sedoheptulose bisphosphate bypass
- ATP + Sedoheptulose7-phosphate -> ADP + H+ + Sedoheptulose 1,7-bisphosphate in the cytosol. ATP:Sedoheptulose 7-phosphate 1-phosphotransferase (EC 2.7.1.11), encoded by 272563_._8_._peg_._3558.

Polyketide sugar unit biosynthesis
- dTDP-4-amino-4,6-dideoxy-D-glucose <-> NH3 + dTDP-3-oxo-4,6-dideoxy-D-glucose in the cytosol. dTDP-4-amino-4,6-dideoxy-D-glucose ammonia-lyase(dTDP-3-oxo-4,6-dideoxy-D-glucose-forming) (EC 4.3.1.-), encoded by 272563_._8_._peg_._570.

L-cysteine degradation III
- HCN + Mercaptopyruvate <-> Pyruvate + H+ + Thiocyanate in the cytosol. 3-mercaptopyruvate:cyanide sulfurtransferase (EC 2.8.1.2), encoded by 272563_._8_._peg_._318.

Monoterpenoid biosynthesis
- H2O + Geranyldiphosphate <-> PPi + H+ + Linalool in the cytosol. geranyl-diphosphate diphosphate-lyase [(3R)-linalool-forming] (EC 4.2.3.26), encoded by 272563_._8_._peg_._1211.

2'-deoxymugineic acid phytosiderophore biosynthesis
- 3 S-Adenosyl-L-methionine <-> 4 H+ + 3 5-Methylthioadenosine + Nicotianamine in the cytosol. S-adenosyl-L-methionine:S-adenosyl-L-methionine 3-amino-3-carboxypropyltransferase (EC 2.5.1.43), encoded by 272563_._8_._peg_._1670.

NAD de novo biosynthesis IV (anaerobic)
- L-Aspartate + H+ + Fumarate <-> Succinate + Iminoaspartate in the cytosol. L-aspartate:fumarate oxidoreductase (deaminating) (EC 1.4.3.16), encoded by CD630_23710.

L-alanine degradation II (to D-lactate)
- H2O + NAD + L-Glutamate <-> NADH + NH3 + 2-Oxoglutarate + H+ in the cytosol. Glutamate dehydrogenase (NAD) (EC 1.4.1.2, 1.4.1.3, 1.4.1.4), encoded by CD630_01790.

pyrimidine deoxyribonucleosides degradation
- Phosphate + Thymidine <-> Thymine + deoxyribose-1-phosphate in the cytosol. Thymidine-orthophosphate deoxyribosyltransferase (EC 2.4.2.4), encoded by CD630_12250.

L-tyrosine degradation IV (to 4-methylphenol)
- 4-Hydroxyphenylacetate <-> CO2 + p-Cresol in the cytosol. 4-hydroxyphenylacetate carboxy-lyase (EC 4.1.1.83), encoded by CD630_01530 and CD630_01540.

L-isoleucine degradation I
- NAD + CoA + 3MOP <-> NADH + CO2 + 2-Methylbutyryl-CoA in the cytosol. (S)-3-methyl-2-oxopentanoate:NAD+ 2-oxidoreductase (CoA-methylbutanoylating) (EC 1.2.1.-, 1.2.1.25), no gene assigned.

vancomycin resistance I
- H2O + Ala-Ala <-> 2 D-Alanine in the cytosol. D-Ala-D-Ala dipeptidase (EC 3.4.13.22, 3.4.17.14), no gene assigned.

poly(ribitol phosphate) wall teichoic acid biosynthesis I (B. subtilis)
- UDP-N-acetyl-D-mannosamine + Undecaprenyl diphospho N-acetyl-glucosamine <-> UDP + N-Acetyl-beta-D-mannosaminyl-1,4-N-acetyl-D- glucosaminyldiphosphoundecaprenol in the cytosol. UDP-N-acetyl-D-mannosamine:N-acetyl-beta-D-glucosaminyldiphosphoundecaprenol beta-1,4-N-acetylmannosaminyltransferase (EC 2.4.1.187), no gene assigned.

enterobacterial common antigen biosynthesis
- UDP-N-acetylglucosamine + Undecaprenylphosphate <-> UMP + Undecaprenyl diphospho N-acetyl-glucosamine in the cytosol. UDP-N-acetyl-D-glucosamine:undecaprenyl-phosphate N-acetyl-D-glucosamine phosphotransferase (EC 2.7.8.33), no gene assigned.

L-lysine biosynthesis I
- Pyruvate + L-Aspartate4-semialdehyde -> 2 H2O + H+ + Dihydrodipicolinate in the cytosol. L-Aspartate-4-semialdehyde hydro-lyase (adding pyruvate and cyclizing) (EC 4.2.1.52), no gene assigned.

cyclic 2,3-bisphosphoglycerate biosynthesis
- ATP + H+ + 2-Phospho-D-glycerate <-> ADP + DPG in the cytosol. 2-phosphoglycerate kinase (EC 2.7.2.-), no gene assigned.